Glycine, serine and threonine metabolism - Synechococcus sp. NB0720_010
KEGG pathway syno00260
Organism: Synechococcus sp. NB0720_010 (Prokaryotes > Bacteria > Cyanobacteriota > Synechococcus)
Derived from the reference map by orthology, which does not show that the pathway is active here.
Only part of this genome's gene assignments is listed here.
Class: Metabolism > Amino acid metabolism

Glycine cleavage system (module M00621, complete in this genome)
1) Glycine + Lipoylprotein <=> [Protein]-S8-aminomethyldihydrolipoyllysine + CO2 (R03425, EC 1.4.4.2). Catalysed by glycine cleavage system P protein (glycine dehydrogenase): gcvP (LY254_09130).
2) [Protein]-S8-aminomethyldihydrolipoyllysine + Tetrahydrofolate <=> Dihydrolipoylprotein + 5,10-Methylenetetrahydrofolate + Ammonia (R04125, EC 2.1.2.10). Catalysed by glycine cleavage system T protein (aminomethyltransferase): gcvT (LY254_08955).
3) Dihydrolipoylprotein => Lipoylprotein. Dihydrolipoylprotein + NAD+ <=> Lipoylprotein + NADH + H+ (R03815, EC 1.8.1.4). Catalysed by dihydrolipoyl dehydrogenase: lpdA (LY254_04975).
4) From the substrate of step 2: Glycine + Tetrahydrofolate => Ammonia + 5,10-Methylenetetrahydrofolate. Glycine + Tetrahydrofolate + NAD+ <=> 5,10-Methylenetetrahydrofolate + Ammonia + CO2 + NADH + H+ (R01221, EC 1.4.1.27). Catalysed by glycine cleavage system P protein (glycine dehydrogenase): gcvP; dihydrolipoyl dehydrogenase: lpdA; glycine cleavage system T protein (aminomethyltransferase): gcvT; glycine cleavage system H protein: gcvH (LY254_09125).

Threonine biosynthesis, aspartate => homoserine => threonine (module M00018, partly present)
1) L-Aspartate => 4-Phospho-L-aspartate. Reaction R00480.
2) 4-Phospho-L-aspartate => L-Aspartate 4-semialdehyde. L-Aspartate 4-semialdehyde + Orthophosphate + NADP+ <=> 4-Phospho-L-aspartate + NADPH + H+ (R02291, EC 1.2.1.11). Catalysed by aspartate-semialdehyde dehydrogenase: LY254_08545.
3) L-Aspartate 4-semialdehyde <=> L-Homoserine. Reaction R01773 or R01775.
4) L-Homoserine => O-Phospho-L-homoserine. ATP + L-Homoserine <=> ADP + O-Phospho-L-homoserine (R01771, EC 2.7.1.39). Catalysed by homoserine kinase: thrB (LY254_00740).
5) O-Phospho-L-homoserine => L-Threonine. O-Phospho-L-homoserine + H2O <=> L-Threonine + Orthophosphate (R01466, EC 4.2.3.1). Catalysed by threonine synthase: thrC (LY254_02695), thrC (LY254_07855).

Further reactions
- L-Serine => Pyruvate. L-Serine <=> Pyruvate + Ammonia (R00220, EC 4.3.1.19). Catalysed by threonine dehydratase: ilvA (LY254_02300).
- 3-Phospho-D-glycerate <=> 3-Phosphonooxypyruvate. 3-Phospho-D-glycerate + NAD+ <=> 3-Phosphonooxypyruvate + NADH + H+ (R01513, EC 1.1.1.95). Catalysed by D-3-phosphoglycerate dehydrogenase / 2-oxoglutarate reductase: serA (LY254_11030).
- N,N-Dimethylglycine => Betaine. S-Adenosyl-L-methionine + N,N-Dimethylglycine <=> S-Adenosyl-L-homocysteine + Betaine (R07244, EC 2.1.1.161). Catalysed by dimethylglycine N-methyltransferase: LY254_12510.
- Glycine <=> Glyoxylate. Glycine + 2-Oxoglutarate <=> Glyoxylate + L-Glutamate (R00372, EC 2.6.1.44). Catalysed by alanine-glyoxylate transaminase / serine-glyoxylate transaminase / serine-pyruvate transaminase: LY254_01200.
- L-Threonine => 2-Oxobutanoate. L-Threonine <=> 2-Oxobutanoate + Ammonia (R00996, EC 4.3.1.19). Catalysed by threonine dehydratase: ilvA.
- L-Serine <=> Hydroxypyruvate. L-Serine + Pyruvate <=> Hydroxypyruvate + L-Alanine (R00585, EC 2.6.1.51). Catalysed by alanine-glyoxylate transaminase / serine-glyoxylate transaminase / serine-pyruvate transaminase: LY254_01200.
- L-Serine <=> Glycine. L-Serine + Glyoxylate <=> Hydroxypyruvate + Glycine (R00588, EC 2.6.1.45). Catalysed by alanine-glyoxylate transaminase / serine-glyoxylate transaminase / serine-pyruvate transaminase: LY254_01200.
- L-Serine => L-Tryptophan. L-Serine + Indoleglycerol phosphate <=> L-Tryptophan + D-Glyceraldehyde 3-phosphate + H2O (R02722, EC 4.2.1.20). Catalysed by tryptophan synthase alpha chain: trpA (LY254_12215).
- 2-Phospho-D-glycerate <=> 3-Phospho-D-glycerate (R01518, EC 5.4.2.12). Catalysed by 2,3-bisphosphoglycerate-independent phosphoglycerate mutase: gpmI (LY254_10950).

Modules complete in this genome
- Glycine cleavage system (M00621)
